Valine, leucine and isoleucine degradation in Anaplasma phagocytophilum str. HZ
Subsystem of KBase model GCF_000013125.1, a genome-scale metabolic model of Anaplasma phagocytophilum str. HZ. It holds 11 reactions and 1 gene.
The model file names no subsystems; reactions are grouped by the subsystem or pathway that their identifiers have in BiGG, VMH, KEGG or MetaCyc, so a group may be only a fragment of its pathway.

1. (2S,3S)-3-hydroxy-2-methylbutanoyl-CoA:NAD+ oxidoreductase, EC 1.1.1.178, 1.1.1.35
   NAD + 2-methyl-3-hydroxy-butyryl-CoA <-> NADH + H+ + 2-Methylacetoacetyl-CoA  (cytosol)
   Genes: APH_RS01915

2. (S)-3-Hydroxyisobutyryl-CoA hydro-lyase, EC 4.2.1.17
   H2O + Methacrylyl-CoA <-> (S)-3-Hydroxyisobutyryl-CoA  (cytosol)
   Genes: APH_RS01915

3. (2S,3S)-3-Hydroxy-2-methylbutanoyl-CoA hydro-liase, EC 4.2.1.17
   2-methyl-3-hydroxy-butyryl-CoA <-> H2O + Tiglyl-CoA  (cytosol)
   Genes: APH_RS01915

4. acetyl-CoA:propanoyl-CoA 2-C-acetyltransferase, EC 2.3.1.16, 2.3.1.9
   Acetyl-CoA + Propionyl-CoA -> CoA + 2-Methylacetoacetyl-CoA  (cytosol)

5. (R)-Methylmalonyl-CoA CoA-carbonylmutase, EC 5.4.99.2
   Succinyl-CoA -> L-methylmalonyl-CoA  (cytosol)

6. Methylmalonyl-CoA epimerase, EC 5.1.99.1
   L-methylmalonyl-CoA -> D-methylmalonyl-CoA  (cytosol)

7. L-Valine:NAD+ oxidoreductase(deaminating), EC 1.4.1.-, 1.4.1.23, 1.4.1.9
   NADH + NH3 + H+ + 3-Methyl-2-oxobutanoate -> H2O + NAD + L-Valine  (cytosol)

8. (S)-3-Hydroxy-3-methylglutaryl-CoA hydro-lyase (trans-3-methylglutaconyl-CoA-forming), EC 4.2.1.18
   HMG-CoA -> H2O + 3-Methylglutaconyl-CoA  (cytosol)

9. 3-Methylcrotonoyl-CoA:carbon-dioxide ligase (ADP-forming), EC 6.4.1.4
   ADP + Phosphate + H+ + 3-Methylglutaconyl-CoA -> ATP + H2CO3 + Dimethylacryloyl-CoA  (cytosol)

10. L-Isoleucine:2-oxoglutarate aminotransferase, EC 2.6.1.42
   L-Glutamate + 3MOP -> 2-Oxoglutarate + L-Isoleucine  (cytosol)

11. L-leucine:NAD+ oxidoreductase(deaminating), EC 1.4.1.9
   NADH + NH3 + H+ + 4MOP -> H2O + NAD + L-Leucine  (cytosol)